One subsystem of AGORA2 Pseudomonas stutzeri XLDN R, a genome-scale metabolic model of Pseudomonas stutzeri XLDN R, version 2.01: 16 reactions and 15 genes.
Reactions are grouped by the subsystem they have in other AGORA2 strains.

reaction | equation | compartment | EC | gene rule | PMID
Alpha-Amylase, Extracellular (Strch1 -> Strch2), periplasmatic | 8 H2O + starch, structure 1 (1,6-{7[1,4-Glc], 4[1,4-Glc]}) -> 8 D-glucose + starch, structure 2 (1,6-{2[1,4-Glc], [1,4-Glc]}) | periplasm | - | - | -
Oligo-1, 6-Glucosidase (Strch2 ->Strch3), Extracellular, periplasmatic | H2O + starch, structure 2 (1,6-{2[1,4-Glc], [1,4-Glc]}) -> D-glucose + Maltose | periplasm | - | - | -
1,4-beta-D-Glucan glucohydrolase, reversible | cellobiose + H2O <-> 2 beta D-glucose | cytoplasm | 3.2.1.21 | A598_RS0115930 | -
glycogen synthase (ADPGlc) | ADP alpha-D-glucoside(2-) -> ADP + Glycogen + H+ | cytoplasm | 2.4.1.21 | A598_RS0105525 | -
glycogen phosphorylase | Glycogen + phosphate -> D-Glucose 1-phosphate | cytoplasm | - | A598_RS0107535 or A598_RS0109615 | -
maltose-6-phosphate hydrolase | H2O + Maltose 6-phosphate -> D-Glucose 6-phosphate + D-glucose | cytoplasm | 3.2.1.122 | - | -
alpha,alpha-trehalose-phosphate synthase (UDP-forming) | D-Glucose 6-phosphate + UDPglucose -> H+ + alpha,alpha-Trehalose 6-phosphate + UDP | cytoplasm | 2.4.1.15 | A598_RS0114395 | -
trehalose-phosphatase | H2O + alpha,alpha-Trehalose 6-phosphate -> phosphate + Trehalose | cytoplasm | 3.1.3.12 | A598_RS0114400 | -
maltose trehalose isomerase | Trehalose <-> Maltose | cytoplasm | 5.4.99.16 | A598_RS0105605 or A598_RS0118945 or A598_RS0117330 | -
Amylomaltase (maltotriose) | Maltose + maltotriose -> D-glucose + Maltotetraose | cytoplasm | 2.4.1.25 | A598_RS0105535 | -
Amylomaltase (maltotetraose) | Maltose + Maltotetraose -> D-glucose + maltopentaose | cytoplasm | 2.4.1.25 | A598_RS0105535 | -
Amylomaltase (maltopentaose) | Maltose + maltopentaose -> D-glucose + Maltohexaose | cytoplasm | 2.4.1.25 | A598_RS0105535 | -
Amylomaltase (maltohexaose) | Maltose + Maltohexaose -> D-glucose + maltoheptaose | cytoplasm | 2.4.1.25 | A598_RS0105535 | -
Alpha-Glucosidase | H2O + Maltose -> 2 D-glucose | cytoplasm | 3.2.1.20 | A598_RS0118950 or A598_RS0104535 or A598_RS0119875 | -
maltose O-acetyltransferase | Acetyl-CoA + Maltose <-> Acetyl-maltose + CoA | cytoplasm | 2.3.1.79 | A598_RS0104540 | -
Alpha, Alpha-Trehalase | H2O + Trehalose -> 2 D-glucose | cytoplasm | 3.2.1.28 | A598_RS0113670 | -

Genes: A598_RS0105535, A598_RS0115930, A598_RS0107535, A598_RS0109615, A598_RS0105525, A598_RS0118950, A598_RS0104535, A598_RS0119875, A598_RS0104540, A598_RS0105605, A598_RS0118945, A598_RS0117330, A598_RS0114400, A598_RS0114395, A598_RS0113670

Subsystem: Starch and sucrose metabolism